Cysteine Metabolism in an organism or community that the file does not name
Subsystem of model_1 (rafaefarrukh/BSc_Thesis), a genome-scale metabolic model of an organism or community that the file does not name. It holds 10 reactions and 22 genes.
The model file names no subsystems; reactions are grouped by the subsystem or pathway that their identifiers have in BiGG, VMH, KEGG or MetaCyc, so a group may be only a fragment of its pathway.

1. Adenylyl-sulfate kinase, EC 2.7.1.25
   Adenosine 5'-phosphosulfate + ATP → ADP + H+ + 3'-Phosphoadenylyl sulfate  (cytosol)
   Genes: BHNFPM_02416

2. Phosphoadenylyl-sulfate reductase (thioredoxin), EC 1.8.4.8
   3'-Phosphoadenylyl sulfate + Reduced thioredoxin → 2 H+ + Adenosine 3',5'-bisphosphate + Sulfite + Oxidized thioredoxin  (cytosol)
   Genes: BHNFPM_02419 or BHNFPM_03281 or BHNFPM_03506 or BHNFPM_03532

3. Sulfite reductase (NADPH2), EC 1.8.1.2
   5 H+ + 3 NADPH + Sulfite → 3 H2O + Hydrogen sulfide + 3 NADP+  (cytosol)
   Genes: BHNFPM_04329

4. Cysteine synthase, EC 2.5.1.47, 2.5.1.65
   O-Acetyl-L-serine + Hydrogen sulfide → Acetate + L-Cysteine + H+  (cytosol)
   Genes: BHNFPM_03297 or BHNFPM_03781

5. Cysteine Desulfhydrase, EC 4.4.1.1, 4.4.1.28, 4.4.1.8
   L-Cysteine + H2O → Hydrogen sulfide + Ammonium + Pyruvate  (cytosol)
   Genes: BHNFPM_03254 or BHNFPM_03439 or BHNFPM_03782 or BHNFPM_04242

6. Alanyl aminopeptidase (cys-gly), EC 3.4.11.1, 3.4.11.2, 3.4.11.23, 3.4.13.-, 3.4.13.18
   Cys Gly + H2O → L-Cysteine + Glycine  (cytosol)
   Genes: BHNFPM_00178 or BHNFPM_02333 or BHNFPM_02816 or BHNFPM_02864 or (BHNFPM_03091 and BHNFPM_03461 and BHNFPM_02864)

7. Serine O-acetyltransferase, EC 2.3.1.30
   Acetyl-CoA + L-Serine ⇌ O-Acetyl-L-serine + CoA  (cytosol)
   Genes: BHNFPM_00136 or BHNFPM_03893

8. Cysteine synthase  Thiosulfate, EC 2.5.1.47, 2.5.1.49, 4.2.99.8
   O-Acetyl-L-serine + Reduced thioredoxin + Thiosulfate → Acetate + L-Cysteine + H+ + Sulfite + Oxidized thioredoxin  (cytosol)
   Genes: BHNFPM_00101

9. O-acetyl-L-serine sulfhydrylase, EC 2.5.1.47
   O-Acetyl-L-serine + Thiosulfate → Acetate + S-Sulfo-L-cysteine  (cytosol)
   Genes: BHNFPM_00101 or BHNFPM_02188

10. S-sulfo-L-cysteine sulfite lyase
   2 Reduced glutathione + S-Sulfo-L-cysteine → L-Cysteine + Oxidized glutathione + H+ + Sulfite  (cytosol)